Reactions with no subsystem in Saccharomyces cerevisiae S288C (part 32 of 120)
Subsystem of modelSCE_galactosidase (edkerk/pcSecYeastSpecies), a genome-scale metabolic model of Saccharomyces cerevisiae S288C. It holds 21264 reactions and 874 genes.

reaction | equation | compartment | EC | gene rule | PMID
YHR008C Misfolding | YHR008C_misfolding → YHR008C_subunit | mitochondrion | - | - | -
YHR011W folding into m | YHR011W_peptide → YHR011W_folding | mitochondrion | - | - | -
YHR011W Misfolding | YHR011W_folding → YHR011W_misfolding | mitochondrion | - | - | -
YHR011W Misfolding | YHR011W_misfolding → YHR011W_subunit | mitochondrion | - | - | -
YHR037W folding into m | YHR037W_peptide → YHR037W_folding | mitochondrion | - | - | -
YHR037W Misfolding | YHR037W_folding → YHR037W_misfolding | mitochondrion | - | - | -
YHR037W Misfolding | YHR037W_misfolding → YHR037W_subunit | mitochondrion | - | - | -
YHR039C A ERAD misfold sec Kar2p complex | 3 H2O + 3 ATP + YHR039C_A → 3 H+ + 3 phosphate + 3 ADP + YHR039C_A_misf | endoplasmic reticulum | - | - | -
YHR039C_A_ERAD2B | YHR039C_A_misf → YHR039C_A_misf_G1 | endoplasmic reticulum | - | - | -
YHR039C_A_ER no real function3 | YHR039C_A_misf_G1 → YHR039C_A_misf_G2 | endoplasmic reticulum | - | - | -
YHR039C_A_ER no real function4 | YHR039C_A_misf_G2 → YHR039C_A_misf_G3 | endoplasmic reticulum | - | - | -
YHR039C A GPImisfoldII | YHR039C_A_misf_G3 → YHR039C_A_misf_G4 | endoplasmic reticulum | - | - | -
YHR039C_A_Survaliancecplx formation of misfoled protein_Yos9p_Hrd3p_Hrd1p_Usa1p_Der1p | YHR039C_A_misf_G4 → YHR039C_A_misf_G5 | endoplasmic reticulum | - | - | -
YHR039C_A_cycle_accumulation | YHR039C_A_misf → YHR039C_A_misf2 | endoplasmic reticulum | - | - | -
YHR039C A cycle accumulation sec acc kar2p complex | 30 H2O + 30 ATP + YHR039C_A_misf2 → 30 H+ + 30 phosphate + 30 ADP + YHR039C_A_misfolding_acc | endoplasmic reticulum | - | - | -
YHR039C A ERAD sec Dsk2p Rad23p Uba1p complex | YHR039C_A_misf_G6 → YHR039C_A_misfolding | cytoplasm | - | - | -
YHR039C_A_degradation_misfolding_c | YHR039C_A_misfolding → YHR039C_A_subunit | cytoplasm | - | - | -
r_YHR039C_A_subunit_degradation | 148 H2O + 148 ATP + YHR039C_A_subunit → 148 H+ + 148 phosphate + 15 L-glutamate + 2 L-methionine + 14 L-alanine + 7 L-glutamine + 148 ADP + 6 L-aspartate + 6 L-glycine + 2 L-arginine + 3 L-asparagine + 4 L-serine + 2 L-histidine + 10 L-isoleucine + L-proline + 3 L-threonine + 2 L-tyrosine + 8 L-leucine + 22 L-lysine + L-phenylalanine + 7 L-valine | cytoplasm | - | - | -
YHR039C_A_s_COPII_normal_ERGL1A_sec_Sec12p_Sar1p_Sec23p_Sec24p_Erv29p_Bet1p_Bos1p_complex Pre budding complex forming for soluble proteins | H2O + GTP + YHR039C_A → H+ + phosphate + GDP + YHR039C_A_COP_coated | endoplasmic reticulum | - | - | -
YHR039C_A Mature | YHR039C_A → YHR039C_A_mature | Golgi | - | - | -
YHR042W ERAD misfold sec Kar2p complex | 17 H2O + 17 ATP + YHR042W → 17 H+ + 17 phosphate + 17 ADP + YHR042W_misf | endoplasmic reticulum | - | - | -
YHR042W_ERAD2B | YHR042W_misf → YHR042W_misf_G1 | endoplasmic reticulum | - | - | -
YHR042W_ER no real function3 | YHR042W_misf_G1 → YHR042W_misf_G2 | endoplasmic reticulum | - | - | -
YHR042W_ER no real function4 | YHR042W_misf_G2 → YHR042W_misf_G3 | endoplasmic reticulum | - | - | -
YHR042W_GPImisfoldII | YHR042W_misf_G3 → YHR042W_misf_G4 | endoplasmic reticulum | - | - | -
YHR042W_Survaliancecplx formation of misfoled protein_Yos9p_Hrd3p_Hrd1p_Usa1p_Der1p | YHR042W_misf_G4 → YHR042W_misf_G5 | endoplasmic reticulum | - | - | -
YHR042W_cycle_accumulation | YHR042W_misf → YHR042W_misf2 | endoplasmic reticulum | - | - | -
YHR042W cycle accumulation sec acc kar2p complex | 170 H2O + 170 ATP + YHR042W_misf2 → 170 H+ + 170 phosphate + 170 ADP + YHR042W_misfolding_acc | endoplasmic reticulum | - | - | -
YHR042W ERAD sec Dsk2p Rad23p Uba1p complex | YHR042W_misf_G6 → YHR042W_misfolding | cytoplasm | - | - | -
YHR042W_degradation_misfolding_c | YHR042W_misfolding → YHR042W_subunit | cytoplasm | - | - | -
r_YHR042W_subunit_degradation | 871 H2O + 871 ATP + YHR042W_subunit → 871 H+ + 871 phosphate + 42 L-glutamate + 13 L-methionine + 46 L-alanine + 22 L-glutamine + 871 ADP + 45 L-aspartate + 41 L-glycine + 21 L-arginine + 43 L-asparagine + 54 L-serine + 4 L-cysteine + 12 L-histidine + 36 L-isoleucine + 35 L-proline + 36 L-threonine + 5 L-tryptophan + 27 L-tyrosine + 62 L-leucine + 44 L-lysine + 35 L-phenylalanine + 48 L-valine | cytoplasm | - | - | -
YHR042W_COPII_TransM_ERGL1B_sec_Sec12p_Sar1p_Sec23p_Sec24p_Bet1p_Bos1p_complex Pre budding complex forming for soluble proteins | H2O + GTP + YHR042W → H+ + phosphate + GDP + YHR042W_COP_coated | endoplasmic reticulum | - | - | -
YHR042W Mature | YHR042W → YHR042W_mature | Golgi | - | - | -
YHR043C folding into n | YHR043C_peptide → YHR043C_folding | nucleus | - | - | -
YHR043C Misfolding | YHR043C_folding → YHR043C_misfolding | nucleus | - | - | -
YHR043C Misfolding | YHR043C_misfolding → YHR043C_subunit | nucleus | - | - | -
YHR051W folding into m | YHR051W_peptide → YHR051W_folding | mitochondrion | - | - | -
YHR051W Misfolding | YHR051W_folding → YHR051W_misfolding | mitochondrion | - | - | -
YHR051W Misfolding | YHR051W_misfolding → YHR051W_subunit | mitochondrion | - | - | -
YHR067W folding into m | YHR067W_peptide → YHR067W_folding | mitochondrion | - | - | -
YHR067W Misfolding | YHR067W_folding → YHR067W_misfolding | mitochondrion | - | - | -
YHR067W Misfolding | YHR067W_misfolding → YHR067W_subunit | mitochondrion | - | - | -
YHR072W ERAD misfold sec Kar2p complex | 18 H2O + 18 ATP + YHR072W → 18 H+ + 18 phosphate + 18 ADP + YHR072W_misf | endoplasmic reticulum | - | - | -
YHR072W_ERAD2B | YHR072W_misf → YHR072W_misf_G1 | endoplasmic reticulum | - | - | -
YHR072W_ER no real function3 | YHR072W_misf_G1 → YHR072W_misf_G2 | endoplasmic reticulum | - | - | -
YHR072W_ER no real function4 | YHR072W_misf_G2 → YHR072W_misf_G3 | endoplasmic reticulum | - | - | -
YHR072W_GPImisfoldII | YHR072W_misf_G3 → YHR072W_misf_G4 | endoplasmic reticulum | - | - | -
YHR072W_Survaliancecplx formation of misfoled protein_Yos9p_Hrd3p_Hrd1p_Usa1p_Der1p | YHR072W_misf_G4 → YHR072W_misf_G5 | endoplasmic reticulum | - | - | -
YHR072W_cycle_accumulation | YHR072W_misf → YHR072W_misf2 | endoplasmic reticulum | - | - | -
YHR072W cycle accumulation sec acc kar2p complex | 180 H2O + 180 ATP + YHR072W_misf2 → 180 H+ + 180 phosphate + 180 ADP + YHR072W_misfolding_acc | endoplasmic reticulum | - | - | -
YHR072W ERAD sec Dsk2p Rad23p Uba1p complex | YHR072W_misf_G6 → YHR072W_misfolding | cytoplasm | - | - | -
YHR072W_degradation_misfolding_c | YHR072W_misfolding → YHR072W_subunit | cytoplasm | - | - | -
r_YHR072W_subunit_degradation | 950 H2O + 950 ATP + YHR072W_subunit → 950 H+ + 950 phosphate + 51 L-glutamate + 16 L-methionine + 45 L-alanine + 21 L-glutamine + 950 ADP + 30 L-aspartate + 48 L-glycine + 31 L-arginine + 28 L-asparagine + 51 L-serine + 15 L-cysteine + 20 L-histidine + 42 L-isoleucine + 41 L-proline + 43 L-threonine + 17 L-tryptophan + 40 L-tyrosine + 66 L-leucine + 41 L-lysine + 42 L-phenylalanine + 44 L-valine | cytoplasm | - | - | -
YHR072W_s_COPII_normal_ERGL1A_sec_Sec12p_Sar1p_Sec23p_Sec24p_Erv29p_Bet1p_Bos1p_complex Pre budding complex forming for soluble proteins | H2O + GTP + YHR072W → H+ + phosphate + GDP + YHR072W_COP_coated | endoplasmic reticulum | - | - | -
YHR072W Mature | YHR072W → YHR072W_mature | Golgi | - | - | -
YHR072W_mature_GLER3_final demand | YHR072W_mature → YHR072W_folding | endoplasmic reticulum | - | - | -
YHR074W folding into n | YHR074W_peptide → YHR074W_folding | nucleus | - | - | -
YHR074W Misfolding | YHR074W_folding → YHR074W_misfolding | nucleus | - | - | -
YHR074W Misfolding | YHR074W_misfolding → YHR074W_subunit | nucleus | - | - | -
YHR079C_degradation_misfolding_c | YHR079C_misfolding → YHR079C_subunit | cytoplasm | - | - | -
r_YHR079C_subunit_degradation | 1426 H2O + 1426 ATP + YHR079C_subunit → 1426 H+ + 1426 phosphate + 72 L-glutamate + 25 L-methionine + 40 L-alanine + 33 L-glutamine + 1426 ADP + 72 L-aspartate + 54 L-glycine + 57 L-arginine + 68 L-asparagine + 114 L-serine + 13 L-cysteine + 25 L-histidine + 80 L-isoleucine + 54 L-proline + 48 L-threonine + 8 L-tryptophan + 39 L-tyrosine + 118 L-leucine + 72 L-lysine + 51 L-phenylalanine + 55 L-valine | cytoplasm | - | - | -
YHR079C M8 GLNG Golgi N linked glycosylation I sec Och1p complex | 4 GDP-alpha-D-mannose + YHR079C_M8 → 4 GDP + YHR079C_M8_GNG_G1 | Golgi | - | - | -
YHR079C M8 GLNG Golgi N linked glycosylation II sec MPOLI complex | 36 GDP-alpha-D-mannose + YHR079C_M8_GNG_G1 → 36 GDP + YHR079C_M8_GNG_G2 | Golgi | - | - | -
YHR079C M8 GLNG Golgi N linked glycosylation III sec MPoLII complex | 120 GDP-alpha-D-mannose + YHR079C_M8_GNG_G2 → 120 GDP + YHR079C_M8_GNG_G3 | Golgi | - | - | -
YHR079C M8 GLNG Golgi N linked glycosylation II sec Mnn1p Mnn2p Mnn5p complex | 4 GDP-alpha-D-mannose + YHR079C_M8_GNG_G3 → 4 GDP + YHR079C_M8_GNG_G4 | Golgi | - | - | -
YHR079C_M8_GNG_G4 Mature | YHR079C_M8_GNG_G4 → YHR079C_M8_GNG_G4_mature | Golgi | - | - | -
YHR091C folding into m | YHR091C_peptide → YHR091C_folding | mitochondrion | - | - | -
YHR091C Misfolding | YHR091C_folding → YHR091C_misfolding | mitochondrion | - | - | -
YHR091C Misfolding | YHR091C_misfolding → YHR091C_subunit | mitochondrion | - | - | -
YHR092C_degradation_misfolding_c | YHR092C_misfolding → YHR092C_subunit | cytoplasm | - | - | -
r_YHR092C_subunit_degradation | 748 H2O + 748 ATP + YHR092C_subunit → 748 H+ + 748 phosphate + 28 L-glutamate + 21 L-methionine + 41 L-alanine + 14 L-glutamine + 748 ADP + 21 L-aspartate + 53 L-glycine + 18 L-arginine + 22 L-asparagine + 40 L-serine + 13 L-cysteine + 5 L-histidine + 43 L-isoleucine + 22 L-proline + 36 L-threonine + 13 L-tryptophan + 26 L-tyrosine + 39 L-leucine + 29 L-lysine + 42 L-phenylalanine + 51 L-valine | cytoplasm | - | - | -
YHR092C M8 GLNG Golgi N linked glycosylation I sec Och1p complex | GDP-alpha-D-mannose + YHR092C_M8 → GDP + YHR092C_M8_GNG_G1 | Golgi | - | - | -
YHR092C M8 GLNG Golgi N linked glycosylation II sec MPOLI complex | 9 GDP-alpha-D-mannose + YHR092C_M8_GNG_G1 → 9 GDP + YHR092C_M8_GNG_G2 | Golgi | - | - | -
YHR092C M8 GLNG Golgi N linked glycosylation III sec MPoLII complex | 30 GDP-alpha-D-mannose + YHR092C_M8_GNG_G2 → 30 GDP + YHR092C_M8_GNG_G3 | Golgi | - | - | -
YHR092C M8 GLNG Golgi N linked glycosylation II sec Mnn1p Mnn2p Mnn5p complex | GDP-alpha-D-mannose + YHR092C_M8_GNG_G3 → GDP + YHR092C_M8_GNG_G4 | Golgi | - | - | -
YHR092C_M8_GNG_G4 Mature | YHR092C_M8_GNG_G4 → YHR092C_M8_GNG_G4_mature | Golgi | - | - | -
YHR094C_degradation_misfolding_c | YHR094C_misfolding → YHR094C_subunit | cytoplasm | - | - | -
r_YHR094C_subunit_degradation | 741 H2O + 741 ATP + YHR094C_subunit → 741 H+ + 741 phosphate + 22 L-glutamate + 25 L-methionine + 37 L-alanine + 17 L-glutamine + 741 ADP + 18 L-aspartate + 54 L-glycine + 21 L-arginine + 22 L-asparagine + 48 L-serine + 18 L-cysteine + 6 L-histidine + 42 L-isoleucine + 24 L-proline + 29 L-threonine + 12 L-tryptophan + 29 L-tyrosine + 35 L-leucine + 20 L-lysine + 42 L-phenylalanine + 50 L-valine | cytoplasm | - | - | -
YHR094C M8 GLNG Golgi N linked glycosylation I sec Och1p complex | GDP-alpha-D-mannose + YHR094C_M8 → GDP + YHR094C_M8_GNG_G1 | Golgi | - | - | -
YHR094C M8 GLNG Golgi N linked glycosylation II sec MPOLI complex | 9 GDP-alpha-D-mannose + YHR094C_M8_GNG_G1 → 9 GDP + YHR094C_M8_GNG_G2 | Golgi | - | - | -
YHR094C M8 GLNG Golgi N linked glycosylation III sec MPoLII complex | 30 GDP-alpha-D-mannose + YHR094C_M8_GNG_G2 → 30 GDP + YHR094C_M8_GNG_G3 | Golgi | - | - | -
YHR094C M8 GLNG Golgi N linked glycosylation II sec Mnn1p Mnn2p Mnn5p complex | GDP-alpha-D-mannose + YHR094C_M8_GNG_G3 → GDP + YHR094C_M8_GNG_G4 | Golgi | - | - | -
YHR094C_M8_GNG_G4 Mature | YHR094C_M8_GNG_G4 → YHR094C_M8_GNG_G4_mature | Golgi | - | - | -
YHR096C_degradation_misfolding_c | YHR096C_misfolding → YHR096C_subunit | cytoplasm | - | - | -
r_YHR096C_subunit_degradation | 769 H2O + 769 ATP + YHR096C_subunit → 769 H+ + 769 phosphate + 31 L-glutamate + 22 L-methionine + 32 L-alanine + 18 L-glutamine + 769 ADP + 18 L-aspartate + 53 L-glycine + 26 L-arginine + 24 L-asparagine + 49 L-serine + 15 L-cysteine + 2 L-histidine + 39 L-isoleucine + 23 L-proline + 41 L-threonine + 12 L-tryptophan + 30 L-tyrosine + 45 L-leucine + 25 L-lysine + 41 L-phenylalanine + 47 L-valine | cytoplasm | - | - | -
YHR096C M8 GLNG Golgi N linked glycosylation I sec Och1p complex | 2 GDP-alpha-D-mannose + YHR096C_M8 → 2 GDP + YHR096C_M8_GNG_G1 | Golgi | - | - | -
YHR096C M8 GLNG Golgi N linked glycosylation II sec MPOLI complex | 18 GDP-alpha-D-mannose + YHR096C_M8_GNG_G1 → 18 GDP + YHR096C_M8_GNG_G2 | Golgi | - | - | -
YHR096C M8 GLNG Golgi N linked glycosylation III sec MPoLII complex | 60 GDP-alpha-D-mannose + YHR096C_M8_GNG_G2 → 60 GDP + YHR096C_M8_GNG_G3 | Golgi | - | - | -
YHR096C M8 GLNG Golgi N linked glycosylation II sec Mnn1p Mnn2p Mnn5p complex | 2 GDP-alpha-D-mannose + YHR096C_M8_GNG_G3 → 2 GDP + YHR096C_M8_GNG_G4 | Golgi | - | - | -
YHR096C_M8_GNG_G4 Mature | YHR096C_M8_GNG_G4 → YHR096C_M8_GNG_G4_mature | Golgi | - | - | -
YHR100C folding into m | YHR100C_peptide → YHR100C_folding | mitochondrion | - | - | -
YHR100C Misfolding | YHR100C_folding → YHR100C_misfolding | mitochondrion | - | - | -
YHR100C Misfolding | YHR100C_misfolding → YHR100C_subunit | mitochondrion | - | - | -
YHR106W_DSB_PDI_BIP_NEFS_complex Formation of folding complex with Kar2ATP and disulfide bond formation | 8.575 H2O + 8.575 ATP + YHR106W → 8.575 H+ + 8.575 phosphate + 8.575 ADP + YHR106W_Kar2ATPcplx | endoplasmic reticulum | - | - | -
YHR106W DSB ERAD sec Dsk2p Rad23p Uba1p complex | YHR106W_DSB_misf_G6 → YHR106W_misfolding | cytoplasm | - | - | -
YHR106W_degradation_misfolding_c | YHR106W_misfolding → YHR106W_subunit | cytoplasm | - | - | -
r_YHR106W_subunit_degradation | 444 H2O + 444 ATP + YHR106W_subunit → 444 H+ + 444 phosphate + 24 L-glutamate + 11 L-methionine + 35 L-alanine + 9 L-glutamine + 444 ADP + 14 L-aspartate + 28 L-glycine + 16 L-arginine + 14 L-asparagine + 26 L-serine + 4 L-cysteine + 7 L-histidine + 26 L-isoleucine + 14 L-proline + 24 L-threonine + 2 L-tryptophan + 9 L-tyrosine + 23 L-leucine + 20 L-lysine + 14 L-phenylalanine + 23 L-valine | cytoplasm | - | - | -
YHR106W_DSB Mature | YHR106W_DSB → YHR106W_DSB_mature | Golgi | - | - | -
YHR119W folding into n | YHR119W_peptide → YHR119W_folding | nucleus | - | - | -
YHR119W Misfolding | YHR119W_folding → YHR119W_misfolding | nucleus | - | - | -
YHR119W Misfolding | YHR119W_misfolding → YHR119W_subunit | nucleus | - | - | -
YHR123W ERAD misfold sec Kar2p complex | 10 H2O + 10 ATP + YHR123W → 10 H+ + 10 phosphate + 10 ADP + YHR123W_misf | endoplasmic reticulum | - | - | -
YHR123W_ERAD2B | YHR123W_misf → YHR123W_misf_G1 | endoplasmic reticulum | - | - | -
YHR123W_ER no real function3 | YHR123W_misf_G1 → YHR123W_misf_G2 | endoplasmic reticulum | - | - | -
YHR123W_ER no real function4 | YHR123W_misf_G2 → YHR123W_misf_G3 | endoplasmic reticulum | - | - | -
YHR123W_GPImisfoldII | YHR123W_misf_G3 → YHR123W_misf_G4 | endoplasmic reticulum | - | - | -
YHR123W_Survaliancecplx formation of misfoled protein_Yos9p_Hrd3p_Hrd1p_Usa1p_Der1p | YHR123W_misf_G4 → YHR123W_misf_G5 | endoplasmic reticulum | - | - | -
YHR123W_cycle_accumulation | YHR123W_misf → YHR123W_misf2 | endoplasmic reticulum | - | - | -
YHR123W cycle accumulation sec acc kar2p complex | 100 H2O + 100 ATP + YHR123W_misf2 → 100 H+ + 100 phosphate + 100 ADP + YHR123W_misfolding_acc | endoplasmic reticulum | - | - | -
YHR123W ERAD sec Dsk2p Rad23p Uba1p complex | YHR123W_misf_G6 → YHR123W_misfolding | cytoplasm | - | - | -
YHR123W_degradation_misfolding_c | YHR123W_misfolding → YHR123W_subunit | cytoplasm | - | - | -
r_YHR123W_subunit_degradation | 508 H2O + 508 ATP + YHR123W_subunit → 508 H+ + 508 phosphate + 12 L-glutamate + 12 L-methionine + 19 L-alanine + 11 L-glutamine + 508 ADP + 16 L-aspartate + 23 L-glycine + 9 L-arginine + 17 L-asparagine + 35 L-serine + 6 L-cysteine + 10 L-histidine + 36 L-isoleucine + 13 L-proline + 26 L-threonine + 8 L-tryptophan + 22 L-tyrosine + 44 L-leucine + 14 L-lysine + 33 L-phenylalanine + 26 L-valine | cytoplasm | - | - | -
YHR123W_COPII_TransM_ERGL1B_sec_Sec12p_Sar1p_Sec23p_Sec24p_Bet1p_Bos1p_complex Pre budding complex forming for soluble proteins | H2O + GTP + YHR123W → H+ + phosphate + GDP + YHR123W_COP_coated | endoplasmic reticulum | - | - | -
YHR123W Mature | YHR123W → YHR123W_mature | Golgi | - | - | -
YHR162W folding into m | YHR162W_peptide → YHR162W_folding | mitochondrion | - | - | -
YHR162W Misfolding | YHR162W_folding → YHR162W_misfolding | mitochondrion | - | - | -
YHR162W Misfolding | YHR162W_misfolding → YHR162W_subunit | mitochondrion | - | - | -
YHR190W ERAD misfold sec Kar2p complex | 11 H2O + 11 ATP + YHR190W → 11 H+ + 11 phosphate + 11 ADP + YHR190W_misf | endoplasmic reticulum | - | - | -
YHR190W_ERAD2B | YHR190W_misf → YHR190W_misf_G1 | endoplasmic reticulum | - | - | -
YHR190W_ER no real function3 | YHR190W_misf_G1 → YHR190W_misf_G2 | endoplasmic reticulum | - | - | -
YHR190W_ER no real function4 | YHR190W_misf_G2 → YHR190W_misf_G3 | endoplasmic reticulum | - | - | -
YHR190W_GPImisfoldII | YHR190W_misf_G3 → YHR190W_misf_G4 | endoplasmic reticulum | - | - | -
YHR190W sec Cue1p Ubc6p Ubc7p Hrd1p Hrd3p Der1p complex | YHR190W_misf_G4 → YHR190W_misf_G5 | endoplasmic reticulum | - | - | -
YHR190W_ERADM2_sec_Cue1p_Ubc6p_Ubc7p_Doa10p_complex | YHR190W_misf_G4 → YHR190W_misf_G5 | endoplasmic reticulum | - | - | -
YHR190W_cycle_accumulation | YHR190W_misf → YHR190W_misf2 | endoplasmic reticulum | - | - | -
YHR190W cycle accumulation sec acc kar2p complex | 110 H2O + 110 ATP + YHR190W_misf2 → 110 H+ + 110 phosphate + 110 ADP + YHR190W_misfolding_acc | endoplasmic reticulum | - | - | -
YHR190W ERAD sec Dsk2p Rad23p Uba1p complex | YHR190W_misf_G6 → YHR190W_misfolding | cytoplasm | - | - | -
YHR190W_degradation_misfolding_c | YHR190W_misfolding → YHR190W_subunit | cytoplasm | - | - | -
r_YHR190W_subunit_degradation | 577 H2O + 577 ATP + YHR190W_subunit → 577 H+ + 577 phosphate + 33 L-glutamate + 12 L-methionine + 21 L-alanine + 18 L-glutamine + 577 ADP + 27 L-aspartate + 16 L-glycine + 18 L-arginine + 22 L-asparagine + 21 L-serine + 8 L-cysteine + 14 L-histidine + 32 L-isoleucine + 16 L-proline + 20 L-threonine + 3 L-tryptophan + 23 L-tyrosine + 64 L-leucine + 29 L-lysine + 22 L-phenylalanine + 26 L-valine | cytoplasm | - | - | -
YHR190W_COPII_TransM_ERGL1B_sec_Sec12p_Sar1p_Sec23p_Sec24p_Bet1p_Bos1p_complex Pre budding complex forming for soluble proteins | H2O + GTP + YHR190W → H+ + phosphate + GDP + YHR190W_COP_coated | endoplasmic reticulum | - | - | -
YHR190W Mature | YHR190W → YHR190W_mature | Golgi | - | - | -
YHR208W folding into m | YHR208W_peptide → YHR208W_folding | mitochondrion | - | - | -
YHR208W Misfolding | YHR208W_folding → YHR208W_misfolding | mitochondrion | - | - | -
YHR208W Misfolding | YHR208W_misfolding → YHR208W_subunit | mitochondrion | - | - | -
YHR215W_degradation_misfolding_c | YHR215W_misfolding → YHR215W_subunit | cytoplasm | - | - | -
r_YHR215W_subunit_degradation | 585 H2O + 585 ATP + YHR215W_subunit → 585 H+ + 585 phosphate + 24 L-glutamate + 8 L-methionine + 25 L-alanine + 16 L-glutamine + 585 ADP + 33 L-aspartate + 30 L-glycine + 15 L-arginine + 32 L-asparagine + 36 L-serine + 9 L-cysteine + 9 L-histidine + 22 L-isoleucine + 13 L-proline + 37 L-threonine + 7 L-tryptophan + 27 L-tyrosine + 32 L-leucine + 24 L-lysine + 26 L-phenylalanine + 26 L-valine | cytoplasm | - | - | -
YHR215W M8 GLNG Golgi N linked glycosylation I sec Och1p complex | 10 GDP-alpha-D-mannose + YHR215W_M8 → 10 GDP + YHR215W_M8_GNG_G1 | Golgi | - | - | -
YHR215W M8 GLNG Golgi N linked glycosylation II sec MPOLI complex | 90 GDP-alpha-D-mannose + YHR215W_M8_GNG_G1 → 90 GDP + YHR215W_M8_GNG_G2 | Golgi | - | - | -
YHR215W M8 GLNG Golgi N linked glycosylation III sec MPoLII complex | 300 GDP-alpha-D-mannose + YHR215W_M8_GNG_G2 → 300 GDP + YHR215W_M8_GNG_G3 | Golgi | - | - | -
YHR215W M8 GLNG Golgi N linked glycosylation II sec Mnn1p Mnn2p Mnn5p complex | 10 GDP-alpha-D-mannose + YHR215W_M8_GNG_G3 → 10 GDP + YHR215W_M8_GNG_G4 | Golgi | - | - | -
YHR215W_M8_GNG_G4 Mature | YHR215W_M8_GNG_G4 → YHR215W_M8_GNG_G4_mature | Golgi | - | - | -
YIL006W folding into m | YIL006W_peptide → YIL006W_folding | mitochondrion | - | - | -
YIL006W Misfolding | YIL006W_folding → YIL006W_misfolding | mitochondrion | - | - | -
YIL006W Misfolding | YIL006W_misfolding → YIL006W_subunit | mitochondrion | - | - | -
YIL009W ERAD misfold sec Kar2p complex | 17 H2O + 17 ATP + YIL009W → 17 H+ + 17 phosphate + 17 ADP + YIL009W_misf | endoplasmic reticulum | - | - | -
YIL009W_ERAD2B | YIL009W_misf → YIL009W_misf_G1 | endoplasmic reticulum | - | - | -
YIL009W_ER no real function3 | YIL009W_misf_G1 → YIL009W_misf_G2 | endoplasmic reticulum | - | - | -
YIL009W_ER no real function4 | YIL009W_misf_G2 → YIL009W_misf_G3 | endoplasmic reticulum | - | - | -
YIL009W_GPImisfoldII | YIL009W_misf_G3 → YIL009W_misf_G4 | endoplasmic reticulum | - | - | -
YIL009W_Survaliancecplx formation of misfoled protein_Yos9p_Hrd3p_Hrd1p_Usa1p_Der1p | YIL009W_misf_G4 → YIL009W_misf_G5 | endoplasmic reticulum | - | - | -
YIL009W_cycle_accumulation | YIL009W_misf → YIL009W_misf2 | endoplasmic reticulum | - | - | -
YIL009W cycle accumulation sec acc kar2p complex | 170 H2O + 170 ATP + YIL009W_misf2 → 170 H+ + 170 phosphate + 170 ADP + YIL009W_misfolding_acc | endoplasmic reticulum | - | - | -
YIL009W ERAD sec Dsk2p Rad23p Uba1p complex | YIL009W_misf_G6 → YIL009W_misfolding | cytoplasm | - | - | -
YIL009W_degradation_misfolding_c | YIL009W_misfolding → YIL009W_subunit | cytoplasm | - | - | -
r_YIL009W_subunit_degradation | 902 H2O + 902 ATP + YIL009W_subunit → 902 H+ + 902 phosphate + 49 L-glutamate + 19 L-methionine + 45 L-alanine + 13 L-glutamine + 902 ADP + 29 L-aspartate + 51 L-glycine + 28 L-arginine + 29 L-asparagine + 44 L-serine + 10 L-cysteine + 16 L-histidine + 56 L-isoleucine + 28 L-proline + 34 L-threonine + 11 L-tryptophan + 27 L-tyrosine + 52 L-leucine + 67 L-lysine + 28 L-phenylalanine + 59 L-valine | cytoplasm | - | - | -
YIL009W_s_COPII_normal_ERGL1A_sec_Sec12p_Sar1p_Sec23p_Sec24p_Erv29p_Bet1p_Bos1p_complex Pre budding complex forming for soluble proteins | H2O + GTP + YIL009W → H+ + phosphate + GDP + YIL009W_COP_coated | endoplasmic reticulum | - | - | -
YIL009W Mature | YIL009W → YIL009W_mature | Golgi | - | - | -
YIL010W_DSB_PDI_BIP_NEFS_complex Formation of folding complex with Kar2ATP and disulfide bond formation | 5.4 H2O + 5.4 ATP + YIL010W → 5.4 H+ + 5.4 phosphate + 5.4 ADP + YIL010W_Kar2ATPcplx | endoplasmic reticulum | - | - | -
YIL010W DSB ERAD sec Dsk2p Rad23p Uba1p complex | YIL010W_DSB_misf_G6 → YIL010W_misfolding | cytoplasm | - | - | -
YIL010W_degradation_misfolding_c | YIL010W_misfolding → YIL010W_subunit | cytoplasm | - | - | -
r_YIL010W_subunit_degradation | 279 H2O + 279 ATP + YIL010W_subunit → 279 H+ + 279 phosphate + 19 L-glutamate + 3 L-methionine + 14 L-alanine + 7 L-glutamine + 279 ADP + 10 L-aspartate + 10 L-glycine + 12 L-arginine + 11 L-asparagine + 20 L-serine + 2 L-cysteine + 3 L-histidine + 12 L-isoleucine + 12 L-proline + 8 L-threonine + 4 L-tyrosine + 18 L-leucine + 25 L-lysine + 10 L-phenylalanine + 16 L-valine | cytoplasm | - | - | -
YIL010W_DSB Mature | YIL010W_DSB → YIL010W_DSB_mature | Golgi | - | - | -
YIL013C_degradation_misfolding_c | YIL013C_misfolding → YIL013C_subunit | cytoplasm | - | - | -
r_YIL013C_subunit_degradation | 1834 H2O + 1834 ATP + YIL013C_subunit → 1834 H+ + 1834 phosphate + 69 L-glutamate + 33 L-methionine + 80 L-alanine + 51 L-glutamine + 1834 ADP + 67 L-aspartate + 69 L-glycine + 50 L-arginine + 71 L-asparagine + 124 L-serine + 33 L-cysteine + 35 L-histidine + 98 L-isoleucine + 52 L-proline + 86 L-threonine + 20 L-tryptophan + 65 L-tyrosine + 143 L-leucine + 76 L-lysine + 98 L-phenylalanine + 92 L-valine | cytoplasm | - | - | -
YIL013C M8 GLNG Golgi N linked glycosylation I sec Och1p complex | 4 GDP-alpha-D-mannose + YIL013C_M8 → 4 GDP + YIL013C_M8_GNG_G1 | Golgi | - | - | -
YIL013C M8 GLNG Golgi N linked glycosylation II sec MPOLI complex | 36 GDP-alpha-D-mannose + YIL013C_M8_GNG_G1 → 36 GDP + YIL013C_M8_GNG_G2 | Golgi | - | - | -
YIL013C M8 GLNG Golgi N linked glycosylation III sec MPoLII complex | 120 GDP-alpha-D-mannose + YIL013C_M8_GNG_G2 → 120 GDP + YIL013C_M8_GNG_G3 | Golgi | - | - | -
YIL013C M8 GLNG Golgi N linked glycosylation II sec Mnn1p Mnn2p Mnn5p complex | 4 GDP-alpha-D-mannose + YIL013C_M8_GNG_G3 → 4 GDP + YIL013C_M8_GNG_G4 | Golgi | - | - | -
YIL013C_M8_GNG_G4 Mature | YIL013C_M8_GNG_G4 → YIL013C_M8_GNG_G4_mature | Golgi | - | - | -
YIL023C_degradation_misfolding_c | YIL023C_misfolding → YIL023C_subunit | cytoplasm | - | - | -
r_YIL023C_subunit_degradation | 422 H2O + 422 ATP + YIL023C_subunit → 422 H+ + 422 phosphate + 11 L-glutamate + 10 L-methionine + 27 L-alanine + 11 L-glutamine + 422 ADP + 11 L-aspartate + 24 L-glycine + 7 L-arginine + 12 L-asparagine + 35 L-serine + 3 L-cysteine + 18 L-histidine + 27 L-isoleucine + 10 L-proline + 21 L-threonine + 2 L-tryptophan + 5 L-tyrosine + 38 L-leucine + 10 L-lysine + 22 L-phenylalanine + 22 L-valine | cytoplasm | - | - | -
YIL023C M8 GLNG Golgi N linked glycosylation I sec Och1p complex | 3 GDP-alpha-D-mannose + YIL023C_M8 → 3 GDP + YIL023C_M8_GNG_G1 | Golgi | - | - | -
YIL023C M8 GLNG Golgi N linked glycosylation II sec MPOLI complex | 27 GDP-alpha-D-mannose + YIL023C_M8_GNG_G1 → 27 GDP + YIL023C_M8_GNG_G2 | Golgi | - | - | -
YIL023C M8 GLNG Golgi N linked glycosylation III sec MPoLII complex | 90 GDP-alpha-D-mannose + YIL023C_M8_GNG_G2 → 90 GDP + YIL023C_M8_GNG_G3 | Golgi | - | - | -
YIL023C M8 GLNG Golgi N linked glycosylation II sec Mnn1p Mnn2p Mnn5p complex | 3 GDP-alpha-D-mannose + YIL023C_M8_GNG_G3 → 3 GDP + YIL023C_M8_GNG_G4 | Golgi | - | - | -
YIL023C_M8_GNG_G4 Mature | YIL023C_M8_GNG_G4 → YIL023C_M8_GNG_G4_mature | Golgi | - | - | -
YIL043C ERAD misfold sec Kar2p complex | 7 H2O + 7 ATP + YIL043C → 7 H+ + 7 phosphate + 7 ADP + YIL043C_misf | endoplasmic reticulum | - | - | -
YIL043C_ERAD2B | YIL043C_misf → YIL043C_misf_G1 | endoplasmic reticulum | - | - | -
YIL043C_ER no real function3 | YIL043C_misf_G1 → YIL043C_misf_G2 | endoplasmic reticulum | - | - | -
YIL043C_ER no real function4 | YIL043C_misf_G2 → YIL043C_misf_G3 | endoplasmic reticulum | - | - | -
YIL043C_GPImisfoldII | YIL043C_misf_G3 → YIL043C_misf_G4 | endoplasmic reticulum | - | - | -
YIL043C sec Cue1p Ubc6p Ubc7p Hrd1p Hrd3p Der1p complex | YIL043C_misf_G4 → YIL043C_misf_G5 | endoplasmic reticulum | - | - | -
YIL043C_ERADM2_sec_Cue1p_Ubc6p_Ubc7p_Doa10p_complex | YIL043C_misf_G4 → YIL043C_misf_G5 | endoplasmic reticulum | - | - | -
YIL043C_cycle_accumulation | YIL043C_misf → YIL043C_misf2 | endoplasmic reticulum | - | - | -
YIL043C cycle accumulation sec acc kar2p complex | 70 H2O + 70 ATP + YIL043C_misf2 → 70 H+ + 70 phosphate + 70 ADP + YIL043C_misfolding_acc | endoplasmic reticulum | - | - | -
YIL043C ERAD sec Dsk2p Rad23p Uba1p complex | YIL043C_misf_G6 → YIL043C_misfolding | cytoplasm | - | - | -
YIL043C_degradation_misfolding_c | YIL043C_misfolding → YIL043C_subunit | cytoplasm | - | - | -
r_YIL043C_subunit_degradation | 341 H2O + 341 ATP + YIL043C_subunit → 341 H+ + 341 phosphate + 11 L-glutamate + 11 L-methionine + 12 L-alanine + 7 L-glutamine + 341 ADP + 18 L-aspartate + 22 L-glycine + 10 L-arginine + 10 L-asparagine + 15 L-serine + 2 L-cysteine + 8 L-histidine + 22 L-isoleucine + 17 L-proline + 16 L-threonine + L-tryptophan + 9 L-tyrosine + 21 L-leucine + 23 L-lysine + 10 L-phenylalanine + 19 L-valine | cytoplasm | - | - | -
YIL043C_COPII_TransM_ERGL1B_sec_Sec12p_Sar1p_Sec23p_Sec24p_Bet1p_Bos1p_complex Pre budding complex forming for soluble proteins | H2O + GTP + YIL043C → H+ + phosphate + GDP + YIL043C_COP_coated | endoplasmic reticulum | - | - | -
YIL043C Mature | YIL043C → YIL043C_mature | Golgi | - | - | -
YIL048W ERAD misfold sec Kar2p complex | 29 H2O + 29 ATP + YIL048W → 29 H+ + 29 phosphate + 29 ADP + YIL048W_misf | endoplasmic reticulum | - | - | -
YIL048W_ERAD2B | YIL048W_misf → YIL048W_misf_G1 | endoplasmic reticulum | - | - | -
YIL048W_ER no real function3 | YIL048W_misf_G1 → YIL048W_misf_G2 | endoplasmic reticulum | - | - | -
YIL048W_ER no real function4 | YIL048W_misf_G2 → YIL048W_misf_G3 | endoplasmic reticulum | - | - | -
YIL048W_GPImisfoldII | YIL048W_misf_G3 → YIL048W_misf_G4 | endoplasmic reticulum | - | - | -
YIL048W sec Cue1p Ubc6p Ubc7p Hrd1p Hrd3p Der1p complex | YIL048W_misf_G4 → YIL048W_misf_G5 | endoplasmic reticulum | - | - | -
YIL048W_ERADM2_sec_Cue1p_Ubc6p_Ubc7p_Doa10p_complex | YIL048W_misf_G4 → YIL048W_misf_G5 | endoplasmic reticulum | - | - | -
YIL048W_cycle_accumulation | YIL048W_misf → YIL048W_misf2 | endoplasmic reticulum | - | - | -
YIL048W cycle accumulation sec acc kar2p complex | 290 H2O + 290 ATP + YIL048W_misf2 → 290 H+ + 290 phosphate + 290 ADP + YIL048W_misfolding_acc | endoplasmic reticulum | - | - | -
YIL048W ERAD sec Dsk2p Rad23p Uba1p complex | YIL048W_misf_G6 → YIL048W_misfolding | cytoplasm | - | - | -
YIL048W_degradation_misfolding_c | YIL048W_misfolding → YIL048W_subunit | cytoplasm | - | - | -
r_YIL048W_subunit_degradation | 1496 H2O + 1496 ATP + YIL048W_subunit → 1496 H+ + 1496 phosphate + 60 L-glutamate + 26 L-methionine + 65 L-alanine + 41 L-glutamine + 1496 ADP + 73 L-aspartate + 47 L-glycine + 49 L-arginine + 60 L-asparagine + 104 L-serine + 17 L-cysteine + 29 L-histidine + 79 L-isoleucine + 37 L-proline + 79 L-threonine + 12 L-tryptophan + 44 L-tyrosine + 129 L-leucine + 68 L-lysine + 52 L-phenylalanine + 81 L-valine | cytoplasm | - | - | -
YIL048W_COPII_TransM_ERGL1B_sec_Sec12p_Sar1p_Sec23p_Sec24p_Bet1p_Bos1p_complex Pre budding complex forming for soluble proteins | H2O + GTP + YIL048W → H+ + phosphate + GDP + YIL048W_COP_coated | endoplasmic reticulum | - | - | -
YIL048W Mature | YIL048W → YIL048W_mature | Golgi | - | - | -
YIL066C_DSB_PDI_BIP_NEFS_complex Formation of folding complex with Kar2ATP and disulfide bond formation | 21.75 H2O + 21.75 ATP + YIL066C → 21.75 H+ + 21.75 phosphate + 21.75 ADP + YIL066C_Kar2ATPcplx | endoplasmic reticulum | - | - | -
YIL066C DSB ERAD sec Dsk2p Rad23p Uba1p complex | YIL066C_DSB_misf_G6 → YIL066C_misfolding | cytoplasm | - | - | -
YIL066C_degradation_misfolding_c | YIL066C_misfolding → YIL066C_subunit | cytoplasm | - | - | -
r_YIL066C_subunit_degradation | 1129 H2O + 1129 ATP + YIL066C_subunit → 1129 H+ + 1129 phosphate + 58 L-glutamate + 27 L-methionine + 70 L-alanine + 34 L-glutamine + 1129 ADP + 49 L-aspartate + 48 L-glycine + 39 L-arginine + 41 L-asparagine + 66 L-serine + 13 L-cysteine + 19 L-histidine + 58 L-isoleucine + 41 L-proline + 61 L-threonine + 12 L-tryptophan + 37 L-tyrosine + 67 L-leucine + 51 L-lysine + 31 L-phenylalanine + 48 L-valine | cytoplasm | - | - | -
YIL066C_DSB Mature | YIL066C_DSB → YIL066C_DSB_mature | Golgi | - | - | -
YIL094C folding into m | YIL094C_peptide → YIL094C_folding | mitochondrion | - | - | -
YIL094C Misfolding | YIL094C_folding → YIL094C_misfolding | mitochondrion | - | - | -
YIL094C Misfolding | YIL094C_misfolding → YIL094C_subunit | mitochondrion | - | - | -
YIL099W ERAD misfold sec Kar2p complex | 14 H2O + 14 ATP + YIL099W → 14 H+ + 14 phosphate + 14 ADP + YIL099W_misf | endoplasmic reticulum | - | - | -
YIL099W_ERAD2B | YIL099W_misf → YIL099W_misf_G1 | endoplasmic reticulum | - | - | -
YIL099W_ER no real function3 | YIL099W_misf_G1 → YIL099W_misf_G2 | endoplasmic reticulum | - | - | -
YIL099W_ER no real function4 | YIL099W_misf_G2 → YIL099W_misf_G3 | endoplasmic reticulum | - | - | -
YIL099W_GPImisfoldII | YIL099W_misf_G3 → YIL099W_misf_G4 | endoplasmic reticulum | - | - | -
YIL099W_Survaliancecplx formation of misfoled protein_Yos9p_Hrd3p_Hrd1p_Usa1p_Der1p | YIL099W_misf_G4 → YIL099W_misf_G5 | endoplasmic reticulum | - | - | -
YIL099W_cycle_accumulation | YIL099W_misf → YIL099W_misf2 | endoplasmic reticulum | - | - | -
YIL099W cycle accumulation sec acc kar2p complex | 140 H2O + 140 ATP + YIL099W_misf2 → 140 H+ + 140 phosphate + 140 ADP + YIL099W_misfolding_acc | endoplasmic reticulum | - | - | -
YIL099W ERAD sec Dsk2p Rad23p Uba1p complex | YIL099W_misf_G6 → YIL099W_misfolding | cytoplasm | - | - | -
YIL099W_degradation_misfolding_c | YIL099W_misfolding → YIL099W_subunit | cytoplasm | - | - | -
r_YIL099W_subunit_degradation | 686 H2O + 686 ATP + YIL099W_subunit → 686 H+ + 686 phosphate + 22 L-glutamate + 8 L-methionine + 36 L-alanine + 25 L-glutamine + 686 ADP + 37 L-aspartate + 37 L-glycine + 16 L-arginine + 34 L-asparagine + 47 L-serine + 2 L-cysteine + 14 L-histidine + 37 L-isoleucine + 22 L-proline + 32 L-threonine + 13 L-tryptophan + 23 L-tyrosine + 50 L-leucine + 16 L-lysine + 28 L-phenylalanine + 30 L-valine | cytoplasm | - | - | -
YIL099W_s_COPII_normal_ERGL1A_sec_Sec12p_Sar1p_Sec23p_Sec24p_Erv29p_Bet1p_Bos1p_complex Pre budding complex forming for soluble proteins | H2O + GTP + YIL099W → H+ + phosphate + GDP + YIL099W_COP_coated | endoplasmic reticulum | - | - | -
YIL099W Mature | YIL099W → YIL099W_mature | Golgi | - | - | -
YIL111W folding into m | YIL111W_peptide → YIL111W_folding | mitochondrion | - | - | -
YIL111W Misfolding | YIL111W_folding → YIL111W_misfolding | mitochondrion | - | - | -
YIL111W Misfolding | YIL111W_misfolding → YIL111W_subunit | mitochondrion | - | - | -
YIL124W ERAD misfold sec Kar2p complex | 7 H2O + 7 ATP + YIL124W → 7 H+ + 7 phosphate + 7 ADP + YIL124W_misf | endoplasmic reticulum | - | - | -
YIL124W_ERAD2B | YIL124W_misf → YIL124W_misf_G1 | endoplasmic reticulum | - | - | -
YIL124W_ER no real function3 | YIL124W_misf_G1 → YIL124W_misf_G2 | endoplasmic reticulum | - | - | -
YIL124W_ER no real function4 | YIL124W_misf_G2 → YIL124W_misf_G3 | endoplasmic reticulum | - | - | -
YIL124W_GPImisfoldII | YIL124W_misf_G3 → YIL124W_misf_G4 | endoplasmic reticulum | - | - | -
YIL124W_Survaliancecplx formation of misfoled protein_Yos9p_Hrd3p_Hrd1p_Usa1p_Der1p | YIL124W_misf_G4 → YIL124W_misf_G5 | endoplasmic reticulum | - | - | -
YIL124W_cycle_accumulation | YIL124W_misf → YIL124W_misf2 | endoplasmic reticulum | - | - | -
YIL124W cycle accumulation sec acc kar2p complex | 70 H2O + 70 ATP + YIL124W_misf2 → 70 H+ + 70 phosphate + 70 ADP + YIL124W_misfolding_acc | endoplasmic reticulum | - | - | -
YIL124W ERAD sec Dsk2p Rad23p Uba1p complex | YIL124W_misf_G6 → YIL124W_misfolding | cytoplasm | - | - | -
YIL124W_degradation_misfolding_c | YIL124W_misfolding → YIL124W_subunit | cytoplasm | - | - | -
r_YIL124W_subunit_degradation | 386 H2O + 386 ATP + YIL124W_subunit → 386 H+ + 386 phosphate + 14 L-glutamate + 9 L-methionine + 29 L-alanine + 9 L-glutamine + 386 ADP + 16 L-aspartate + 20 L-glycine + 12 L-arginine + 16 L-asparagine + 19 L-serine + 4 L-cysteine + 3 L-histidine + 18 L-isoleucine + 15 L-proline + 13 L-threonine + L-tryptophan + 11 L-tyrosine + 25 L-leucine + 27 L-lysine + 17 L-phenylalanine + 20 L-valine | cytoplasm | - | - | -
YIL124W_s_COPII_normal_ERGL1A_sec_Sec12p_Sar1p_Sec23p_Sec24p_Erv29p_Bet1p_Bos1p_complex Pre budding complex forming for soluble proteins | H2O + GTP + YIL124W → H+ + phosphate + GDP + YIL124W_COP_coated | endoplasmic reticulum | - | - | -
YIL124W Mature | YIL124W → YIL124W_mature | Golgi | - | - | -
YIL124W_mature_GLER3_final demand | YIL124W_mature → YIL124W_folding | endoplasmic reticulum | - | - | -
YIL125W folding into m | YIL125W_peptide → YIL125W_folding | mitochondrion | - | - | -
YIL125W Misfolding | YIL125W_folding → YIL125W_misfolding | mitochondrion | - | - | -
YIL125W Misfolding | YIL125W_misfolding → YIL125W_subunit | mitochondrion | - | - | -
YIL134W folding into m | YIL134W_peptide → YIL134W_folding | mitochondrion | - | - | -
YIL134W Misfolding | YIL134W_folding → YIL134W_misfolding | mitochondrion | - | - | -
YIL134W Misfolding | YIL134W_misfolding → YIL134W_subunit | mitochondrion | - | - | -
YIL155C folding into m | YIL155C_peptide → YIL155C_folding | mitochondrion | - | - | -
YIL155C Misfolding | YIL155C_folding → YIL155C_misfolding | mitochondrion | - | - | -
YIL155C Misfolding | YIL155C_misfolding → YIL155C_subunit | mitochondrion | - | - | -
YIL160C folding into m | YIL160C_peptide → YIL160C_folding | mitochondrion | - | - | -
YIL160C Misfolding | YIL160C_folding → YIL160C_misfolding | mitochondrion | - | - | -
YIL160C Misfolding | YIL160C_misfolding → YIL160C_subunit | mitochondrion | - | - | -
YIL162W_degradation_misfolding_c | YIL162W_misfolding → YIL162W_subunit | cytoplasm | - | - | -
r_YIL162W_subunit_degradation | 666 H2O + 666 ATP + YIL162W_subunit → 666 H+ + 666 phosphate + 30 L-glutamate + 11 L-methionine + 29 L-alanine + 18 L-glutamine + 666 ADP + 32 L-aspartate + 30 L-glycine + 13 L-arginine + 44 L-asparagine + 47 L-serine + 2 L-cysteine + 4 L-histidine + 18 L-isoleucine + 26 L-proline + 39 L-threonine + 16 L-tryptophan + 31 L-tyrosine + 34 L-leucine + 25 L-lysine + 36 L-phenylalanine + 29 L-valine | cytoplasm | - | - | -
YIL162W M8 GLNG Golgi N linked glycosylation I sec Och1p complex | 13 GDP-alpha-D-mannose + YIL162W_M8 → 13 GDP + YIL162W_M8_GNG_G1 | Golgi | - | - | -
YIL162W M8 GLNG Golgi N linked glycosylation II sec MPOLI complex | 117 GDP-alpha-D-mannose + YIL162W_M8_GNG_G1 → 117 GDP + YIL162W_M8_GNG_G2 | Golgi | - | - | -
YIL162W M8 GLNG Golgi N linked glycosylation III sec MPoLII complex | 390 GDP-alpha-D-mannose + YIL162W_M8_GNG_G2 → 390 GDP + YIL162W_M8_GNG_G3 | Golgi | - | - | -
YIL162W M8 GLNG Golgi N linked glycosylation II sec Mnn1p Mnn2p Mnn5p complex | 13 GDP-alpha-D-mannose + YIL162W_M8_GNG_G3 → 13 GDP + YIL162W_M8_GNG_G4 | Golgi | - | - | -
YIL162W_M8_GNG_G4 Mature | YIL162W_M8_GNG_G4 → YIL162W_M8_GNG_G4_mature | Golgi | - | - | -
YIR028W ERAD misfold sec Kar2p complex | 16 H2O + 16 ATP + YIR028W → 16 H+ + 16 phosphate + 16 ADP + YIR028W_misf | endoplasmic reticulum | - | - | -
YIR028W_ERAD2B | YIR028W_misf → YIR028W_misf_G1 | endoplasmic reticulum | - | - | -
YIR028W_ER no real function3 | YIR028W_misf_G1 → YIR028W_misf_G2 | endoplasmic reticulum | - | - | -